Lysine metabolism in an organism or community that the file does not name
Subsystem of lane122s000531_bin.1.o (franciscozorrilla/soil_auxo), a genome-scale metabolic model of an organism or community that the file does not name. It holds 5 reactions and 3 genes.
The model file names no subsystems; reactions are grouped by the subsystem or pathway that their identifiers have in BiGG, VMH, KEGG or MetaCyc, so a group may be only a fragment of its pathway.

1. Lysine oxygenase, EC 1.13.12.2
   L-Lysine + O2 -> 5-Aminopentanamide + CO2 + H2O + H+  (cytosol)

2. 5 aminopentanamide amidohydrolase
   5-Aminopentanamide + H2O + H+ -> 5-Aminopentanoate + Ammonium  (cytosol)

3. 5-aminopentanoate:2-oxoglutarate aminotransferase, EC 2.6.1.48
   5-Aminopentanoate + 2-Oxoglutarate <-> L-Glutamate + 5-Oxopentanoate  (cytosol)

4. Glutarate-semialdehyde:NAD+ oxidoreductase, EC 1.2.1.20
   H2O + NAD+ + 5-Oxopentanoate <-> Glutarate + 2 H+ + NADH  (cytosol)
   Genes: k141_180_flag_0_multi_176_9869_len_322756_127 or k141_26_flag_0_multi_179_9835_len_128054_51

5. Glutaryl-CoA synthetase, EC 6.2.1.6
   ATP + CoA + Glutarate -> ADP + Glutaryl-CoA mitochondria + Phosphate  (cytosol)
   Genes: k141_121_flag_0_multi_182_9847_len_142761_65